One subsystem of lane121s003954_shovill (franciscozorrilla/soil_auxo), a genome-scale metabolic model of an organism or community that the file does not name: 10 reactions and 14 genes.
The model file names no subsystems; reactions are grouped by the subsystem or pathway that their identifiers have in BiGG, VMH, KEGG or MetaCyc, so a group may be only a fragment of its pathway.

1. Aspartate kinase, EC 2.7.2.4
   L-Aspartate + ATP ⇌ 4-Phospho-L-aspartate + ADP  (cytosol)
   Genes: contig00001_350 or contig00002_240 or contig00004_148

2. Aspartate-semialdehyde dehydrogenase, EC 1.2.1.11
   L-Aspartate 4-semialdehyde + NADP+ + Phosphate ⇌ 4-Phospho-L-aspartate + H+ + NADPH  (cytosol)
   Genes: contig00001_349

3. Diaminopimelate epimerase, EC 5.1.1.7
   LL-2,6-Diaminoheptanedioate ⇌ Meso-2,6-Diaminoheptanedioate  (cytosol)
   Genes: contig00012_79

4. Diaminopimelate decarboxylase, EC 4.1.1.20
   Meso-2,6-Diaminoheptanedioate + H+ → CO2 + L-Lysine  (cytosol)
   Genes: contig00010_103

5. Lysine decarboxylase, EC 4.1.1.18
   H+ + L-Lysine → 1,5-Diaminopentane + CO2  (cytosol)
   Genes: contig00024_56

6. Homoserine dehydrogenase (NADPH), EC 1.1.1.3
   L-Homoserine + NADP+ ⇌ L-Aspartate 4-semialdehyde + H+ + NADPH  (cytosol)
   Genes: contig00012_88

7. Dihydrodipicolinate synthase
   L-Aspartate 4-semialdehyde + Pyruvate → 2,3-Dihydrodipicolinate + 2 H2O + H+  (cytosol)
   Genes: contig00001_351 or contig00016_4

8. Dihydrodipicolinate reductase (NADPH), EC 1.3.1.26
   2,3-Dihydrodipicolinate + H+ + NADPH → NADP+ + 2,3,4,5-Tetrahydrodipicolinate  (cytosol)
   Genes: contig00010_16

9. Homoserine kinase, EC 2.7.1.39
   ATP + L-Homoserine → ADP + H+ + O-Phospho-L-homoserine  (cytosol)
   Genes: contig00012_86

10. Threonine synthase, EC 4.2.3.1
   H2O + O-Phospho-L-homoserine → Phosphate + L-Threonine  (cytosol)
   Genes: contig00008_85 or contig00012_87

Subsystem: Threonine and Lysine Metabolism